A KEGG organism pathway
Organism: Parolsenella catena (Prokaryotes > Bacteria > Actinomycetota > Parolsenella)
The steps and any description are KEGG's general ones. This genome's genes are matched to them by orthology.

Reaction sequence 1
Step 1: D-Fructose 6-phosphate => D-Glucosamine 6-phosphate. L-Glutamine + D-Fructose 6-phosphate <=> L-Glutamate + D-Glucosamine 6-phosphate (R00768, EC 2.6.1.16). Catalysed by glutamine---fructose-6-phosphate transaminase (isomerizing): glmS (Pcatena_14930).
Step 2: D-Glucosamine 6-phosphate => alpha-D-Glucosamine 1-phosphate. alpha-D-Glucosamine 1-phosphate <=> D-Glucosamine 6-phosphate (R02060, EC 5.4.2.10). Catalysed by phosphoglucosamine mutase: glmM (Pcatena_12980).
Step 3: alpha-D-Glucosamine 1-phosphate => N-Acetyl-alpha-D-glucosamine 1-phosphate. Acetyl-CoA + alpha-D-Glucosamine 1-phosphate <=> CoA + N-Acetyl-alpha-D-glucosamine 1-phosphate (R05332, EC 2.3.1.157). Catalysed by bifunctional UDP-N-acetylglucosamine pyrophosphorylase / glucosamine-1-phosphate N-acetyltransferase: glmU (Pcatena_02710).
Step 4: N-Acetyl-alpha-D-glucosamine 1-phosphate => UDP-N-acetyl-alpha-D-glucosamine. UTP + N-Acetyl-alpha-D-glucosamine 1-phosphate <=> Diphosphate + UDP-N-acetyl-alpha-D-glucosamine (R00416, EC 2.7.7.23). Catalysed by bifunctional UDP-N-acetylglucosamine pyrophosphorylase / glucosamine-1-phosphate N-acetyltransferase: glmU.
Step 5: UDP-N-acetyl-alpha-D-glucosamine => UDP-N-acetyl-3-(1-carboxyvinyl)-D-glucosamine. Phosphoenolpyruvate + UDP-N-acetyl-alpha-D-glucosamine <=> UDP-N-acetyl-3-(1-carboxyvinyl)-D-glucosamine + Orthophosphate (R00660, EC 2.5.1.7). Catalysed by UDP-N-acetylglucosamine 1-carboxyvinyltransferase: murA (Pcatena_15140).
Step 6: UDP-N-acetyl-3-(1-carboxyvinyl)-D-glucosamine => UDP-N-acetylmuramate. UDP-N-acetylmuramate + NAD+ <=> UDP-N-acetyl-3-(1-carboxyvinyl)-D-glucosamine + NADH + H+ (R03191, EC 1.3.1.98). Catalysed by UDP-N-acetylmuramate dehydrogenase: murB_1 (Pcatena_06390), murB_2 (Pcatena_13180). Alternatively: UDP-N-acetylmuramate + NADP+ <=> UDP-N-acetyl-3-(1-carboxyvinyl)-D-glucosamine + NADPH + H+ (R03192, EC 1.3.1.98). Catalysed by UDP-N-acetylmuramate dehydrogenase: murB_1, murB_2.

Reaction sequence 2
Step 1: D-Glucose 1-phosphate => dTDP-glucose. dTTP + D-Glucose 1-phosphate <=> Diphosphate + dTDP-glucose (R02328, EC 2.7.7.24). Catalysed by glucose-1-phosphate thymidylyltransferase: rfbA_1 (Pcatena_08840), rfbA_2 (Pcatena_12100).
Step 2: dTDP-glucose => dTDP-4-oxo-6-deoxy-D-glucose. dTDP-glucose <=> dTDP-4-oxo-6-deoxy-D-glucose + H2O (R06513, EC 4.2.1.46). Catalysed by dTDP-glucose 4,6-dehydratase: rfbB_1 (Pcatena_12000), rfbB_2 (Pcatena_12090).
Step 3: dTDP-4-oxo-6-deoxy-D-glucose <=> dTDP-4-dehydro-beta-L-rhamnose (R06514, EC 5.1.3.13). Catalysed by dTDP-4-dehydrorhamnose 3,5-epimerase: rfbC (Pcatena_12080).
Step 4: dTDP-4-dehydro-beta-L-rhamnose => dTDP-L-rhamnose. dTDP-L-rhamnose + NADP+ <=> dTDP-4-dehydro-beta-L-rhamnose + NADPH + H+ (R02777, EC 1.1.1.133). Catalysed by dTDP-4-dehydrorhamnose reductase: Pcatena_00380.

Reaction sequence 3
Step 1: alpha-D-Glucose => alpha-D-Glucose 6-phosphate. ATP + alpha-D-Glucose <=> ADP + alpha-D-Glucose 6-phosphate (R01786, EC 2.7.1.2). Catalysed by glucokinase: glk (Pcatena_01400).
Step 2: alpha-D-Glucose 6-phosphate => D-Glucose 1-phosphate. D-Glucose 1-phosphate <=> alpha-D-Glucose 6-phosphate (R00959, EC 5.4.2.2). Catalysed by phosphoglucomutase: pgm (Pcatena_12470).
Step 3: D-Glucose 1-phosphate => UDP-glucose. UTP + D-Glucose 1-phosphate <=> Diphosphate + UDP-glucose (R00289, EC 2.7.7.9). Catalysed by UTP--glucose-1-phosphate uridylyltransferase: galU (Pcatena_15110).

Reaction sequence 4
Step 1: alpha-D-Galactose => alpha-D-Galactose 1-phosphate. ATP + alpha-D-Galactose <=> ADP + alpha-D-Galactose 1-phosphate (R01092, EC 2.7.1.6). Catalysed by galactokinase: galK (Pcatena_02380).
Step 2: alpha-D-Galactose 1-phosphate => UDP-alpha-D-galactose. UDP-glucose + alpha-D-Galactose 1-phosphate <=> D-Glucose 1-phosphate + UDP-alpha-D-galactose (R00955, EC 2.7.7.12). Catalysed by UDPglucose--hexose-1-phosphate uridylyltransferase: galT (Pcatena_02370).

Reaction sequence 5
Step 1: UDP-glucose <=> UDP-alpha-D-galactose (R00291, EC 5.1.3.2). Catalysed by UDP-glucose 4-epimerase: galE (Pcatena_13240).
Step 2: UDP-alpha-D-galactose <=> UDP-alpha-D-galactofuranose (R00505, EC 5.4.99.9). Catalysed by UDP-galactopyranose mutase: glf_1 (Pcatena_07010), glf_2 (Pcatena_12030).

Further reactions
  D-Fructose 6-phosphate <=> D-Mannose 6-phosphate. D-Mannose 6-phosphate <=> D-Fructose 6-phosphate (R00772, EC 5.3.1.8). Catalysed by mannose-6-phosphate isomerase: manA_1 (Pcatena_00390), manA_2 (Pcatena_00450), manA_3 (Pcatena_06920), manA_4 (Pcatena_14180).
  D-Glucose 1-phosphate => ADP-glucose. ATP + D-Glucose 1-phosphate <=> Diphosphate + ADP-glucose (R00948, EC 2.7.7.27). Catalysed by glucose-1-phosphate adenylyltransferase: glgC_1 (Pcatena_01500), glgC_2 (Pcatena_01510).
  alpha-D-Glucose 6-phosphate <=> D-Fructose 6-phosphate (R13199, EC 5.3.1.9). Catalysed by glucose-6-phosphate isomerase: pgi_1 (Pcatena_01200), pgi_2 (Pcatena_02000).
  UDP-L-arabinose <=> UDP-L-arabinofuranose (R09009, EC 5.4.99.9). Catalysed by UDP-galactopyranose mutase: glf_1, glf_2.

This pathway is Biosynthesis of nucleotide sugars - Parolsenella catena.
KEGG pathway pcat01250
Class: Pathway map

Modules complete in this genome
  UDP-Glc biosynthesis, Glc => UDP-Glc (M00549)
  UDP-Gal biosynthesis, Gal => UDP-Gal (M00554)
  dTDP-L-Rha biosynthesis, Glc-1P => dTDP-L-Rha (M00793)
  UDP-GlcNAc biosynthesis, prokaryotes, Fru-6P => UDP-GlcNAc (M00909)
  UDP-MurNAc biosynthesis, Fru-6P => UDP-MurNAc (M00995)
  UDP-Galf biosynthesis, UDP-Glc => UDP-Galf (M01004)
